Path2Models BMID000000140305: Pentose phosphate pathway
Organism: Prochlorococcus marinus (strain MIT 9312)
20 reactions and 15 genes.
The model assigns no subsystems; reactions are grouped by the KEGG pathway of their KEGG reaction, so a group may be only a fragment of its pathway. Arrows are two-way because the pipeline did not curate directions.

reaction | equation | compartment | EC | gene rule | PMID
D-fructose-1,6-bisphosphate D-glyceraldehyde-3-phosphate-lyase (glycerone-phosphate-forming) | D-fructofuranose 1,6-bisphosphate(4-) ⇌ D-glyceraldehyde 3-phosphate + glycerone phosphate | intracellular | 4.1.2.13 | PMT9312_0789 | -
2-dehydro-3-deoxy-D-gluconate-6-phosphate D-glyceraldehyde-3-phosphate-lyase | pyruvate + D-glyceraldehyde 3-phosphate ⇌ 2-dehydro-3-deoxy-6-phosphonato-D-gluconate(3-) | intracellular | 4.1.2.-, 4.1.2.14 | PMT9312_0227 | -
2-deoxy-D-ribose-5-phosphate acetaldehyde-lyase (D-glyceraldehyde-3-phosphate-forming) | D-glyceraldehyde 3-phosphate + acetaldehyde ⇌ 2-deoxy-D-ribofuranose 5-phosphate(2-) | intracellular | 4.1.2.4 | PMT9312_0395 | -
R02750 | H(+) + 2-deoxy-D-ribofuranose 5-phosphate(2-) + ADP ⇌ ATP + Deoxyribose | intracellular | 2.7.1.15 | PMT9312_1055 | -
Sedoheptulose-7-phosphate:D-glyceraldehyde-3-phosphate glycolaldehyde transferase | sedoheptulose 7-phosphate(2-) + D-glyceraldehyde 3-phosphate ⇌ D-xylulose 5-phosphate(2-) + D-ribose 5-phosphate | intracellular | 2.2.1.1 | PMT9312_1703 | -
ATP:D-ribose-5-phosphate diphosphotransferase | H(+) + AMP + 5-phosphoribosyl diphosphate ⇌ ATP + D-ribose 5-phosphate | intracellular | 2.7.6.1 | PMT9312_1091 | -
ATP:D-ribose 5-phosphotransferase | H(+) + ADP + D-ribose 5-phosphate ⇌ ATP + beta-D-ribose | intracellular | 2.7.1.15 | PMT9312_1055 | -
D-ribose-5-phosphate aldose-ketose-isomerase | D-ribulose 5-phosphate(2-) ⇌ D-ribose 5-phosphate | intracellular | 5.3.1.20, 5.3.1.6 | PMT9312_1582 | -
D-Ribose 1,5-phosphomutase | alpha-D-ribose 1-phosphate(2-) ⇌ D-ribose 5-phosphate | intracellular | 5.4.2.2, 5.4.2.7 | PMT9312_0079 | -
D-Ribulose-5-phosphate 3-epimerase | D-xylulose 5-phosphate(2-) ⇌ D-ribulose 5-phosphate(2-) | intracellular | 5.1.3.1 | PMT9312_0774 | -
6-phospho-D-gluconate:NADP+ 2-oxidoreductase (decarboxylating) | CO(2) + D-ribulose 5-phosphate(2-) + NADPH ⇌ 6-phosphonatooxy-D-gluconate + NADP(+) | intracellular | 1.1.1.-, 1.1.1.44 | PMT9312_0778 | -
6-Phospho-D-glucono-1,5-lactone lactonohydrolase | H2O + 6-O-phosphono-D-glucono-1,5-lactone ⇌ H(+) + 6-phosphonatooxy-D-gluconate | intracellular | 3.1.1.31 | PMT9312_0779 | -
D-glucose-6-phosphate:NADP+ 1-oxidoreductase | H(+) + 6-O-phosphono-D-glucono-1,5-lactone + NADPH ⇌ NADP(+) + beta-D-glucose 6-phosphate(2-) | intracellular | 1.1.1.49 | PMT9312_1085 | -
alpha-D-Glucose 6-phosphate ketol-isomerase | alpha-D-glucose 6-phosphate(2-) ⇌ beta-D-glucose 6-phosphate(2-) | intracellular | 5.1.3.15, 5.3.1.9 | PMT9312_0910 | -
D-Fructose 6-phosphate:D-glyceraldehyde-3-phosphate glycolaldehyde transferase | D-xylulose 5-phosphate(2-) + D-erythrose 4-phosphate(2-) ⇌ D-glyceraldehyde 3-phosphate + beta-D-fructofuranose 6-phosphate(2-) | intracellular | 2.2.1.1 | PMT9312_1703 | -
sedoheptulose-7-phosphate:D-glyceraldehyde-3-phosphate glyceronetransferase | D-erythrose 4-phosphate(2-) + beta-D-fructofuranose 6-phosphate(2-) ⇌ sedoheptulose 7-phosphate(2-) + D-glyceraldehyde 3-phosphate | intracellular | 2.2.1.2 | PMT9312_0519 | -
D-Fructose-1,6-bisphosphate 1-phosphohydrolase | H2O + D-fructofuranose 1,6-bisphosphate(4-) ⇌ beta-D-fructofuranose 6-phosphate(2-) + phosphate | intracellular | 3.1.3.11 | PMT9312_0775 | -
alpha-D-Glucose 6-phosphate ketol-isomerase | beta-D-fructofuranose 6-phosphate(2-) ⇌ alpha-D-glucose 6-phosphate(2-) | intracellular | 5.3.1.9 | PMT9312_0910 | -
ATP:D-fructose-6-phosphate 1-phosphotransferase | H(+) + D-fructofuranose 1,6-bisphosphate(4-) + ADP ⇌ ATP + beta-D-fructofuranose 6-phosphate(2-) | intracellular | 2.7.1.11 | PMT9312_0775 | -
ADP:D-fructose-6-phosphate 1-phosphotransferase | H(+) + AMP + D-fructofuranose 1,6-bisphosphate(4-) ⇌ ADP + beta-D-fructofuranose 6-phosphate(2-) | intracellular | 2.7.1.146 | PMT9312_0775 | -

Genes: PMT9312_0789, PMT9312_0775, PMT9312_0910, PMT9312_0227, PMT9312_1055, PMT9312_0395, PMT9312_1091, PMT9312_1703, PMT9312_1582, PMT9312_0774, PMT9312_0778, PMT9312_0779, PMT9312_1085, PMT9312_0519, PMT9312_0079